A KEGG organism pathway
Organism: Achromobacter xylosoxidans NBRC 15126 = ATCC 27061 (Prokaryotes > Bacteria > Betaproteobacteria > Achromobacter)
Genes are placed on KEGG's reference pathway by orthology. The organism may not use every step.
Only part of this genome's gene assignments is listed here.

## Reaction sequence 1
(1) Phosphoenolpyruvate + CO2 => Oxaloacetate. Orthophosphate + Oxaloacetate <=> H2O + Phosphoenolpyruvate + CO2 (R00345, EC 4.1.1.31). Catalysed by phosphoenolpyruvate carboxylase: AX27061_5614.
(2) Oxaloacetate => (S)-Malate. (S)-Malate + NAD+ <=> Oxaloacetate + NADH + H+ (R00342, EC 1.1.1.37). Catalysed by malate dehydrogenase: AX27061_1534.

## Further reactions
3-Phospho-D-glyceroyl phosphate => D-Glyceraldehyde 3-phosphate. D-Glyceraldehyde 3-phosphate + Orthophosphate + NAD+ <=> 3-Phospho-D-glyceroyl phosphate + NADH + H+ (R01061, EC 1.2.1.12). Catalysed by glyceraldehyde 3-phosphate dehydrogenase (phosphorylating): AX27061_4923.
D-Glyceraldehyde 3-phosphate <=> Glycerone phosphate (R01015, EC 5.3.1.1). Catalysed by triosephosphate isomerase (TIM): AX27061_1299.
D-Glyceraldehyde 3-phosphate + Glycerone phosphate => D-Fructose 1,6-bisphosphate. D-Fructose 1,6-bisphosphate <=> Glycerone phosphate + D-Glyceraldehyde 3-phosphate (R01068, EC 4.1.2.13). Catalysed by fructose-bisphosphate aldolase, class II: AX27061_4874.
D-Fructose 1,6-bisphosphate => D-Fructose 6-phosphate. D-Fructose 1,6-bisphosphate + H2O <=> D-Fructose 6-phosphate + Orthophosphate (R00762, EC 3.1.3.11). Catalysed by fructose-1,6-bisphosphatase I: AX27061_1785.
D-Fructose 6-phosphate + D-Glyceraldehyde 3-phosphate <=> D-Erythrose 4-phosphate + D-Xylulose 5-phosphate (R01067, EC 2.2.1.1). Catalysed by transketolase: AX27061_4264, AX27061_4924.
D-Erythrose 4-phosphate + Glycerone phosphate => Sedoheptulose 1,7-bisphosphate. Sedoheptulose 1,7-bisphosphate <=> Glycerone phosphate + D-Erythrose 4-phosphate (R01829, EC 4.1.2.13). Catalysed by fructose-bisphosphate aldolase, class II: AX27061_4874.
Sedoheptulose 7-phosphate + D-Glyceraldehyde 3-phosphate <=> D-Ribose 5-phosphate + D-Xylulose 5-phosphate (R01641, EC 2.2.1.1). Catalysed by transketolase: AX27061_4264, AX27061_4924.
(S)-Malate <=> Pyruvate + CO2. (S)-Malate + NADP+ <=> Pyruvate + CO2 + NADPH + H+ (R00216, EC 1.1.1.40). Catalysed by malate dehydrogenase (oxaloacetate-decarboxylating)(NADP+): AX27061_5082.

This pathway is Carbon fixation in photosynthetic organisms - Achromobacter xylosoxidans NBRC 15126 = ATCC 27061.
KEGG pathway axn00710
Class: Metabolism > Energy metabolism

## Modules complete in this genome
CAM (Crassulacean acid metabolism), dark (M00168)
